One subsystem of EMBL GEMs Variovorax paradoxus EPS, a genome-scale metabolic model of Variovorax paradoxus EPS: 14 reactions and 25 genes.
The model file names no subsystems; reactions are grouped by the subsystem or pathway that their identifiers have in BiGG, VMH, KEGG or MetaCyc, so a group may be only a fragment of its pathway.

reaction | equation | compartment | EC | gene rule | PMID
Alanyl aminopeptidase (cys-gly) | Cys-Gly + H2O -> L-Cysteine + Glycine | cytosol | 3.4.13.18 | WP_013541249.1 or WP_013541990.1 or WP_013542157.1 or WP_013542759.1 | -
Cysteine synthase  Thiosulfate | O-Acetyl-L-serine + Reduced thioredoxin + Thiosulfate <-> Acetate + L-Cysteine + H+ + Sulfite + Oxidized thioredoxin | cytosol | 2.5.1.47, 2.5.1.49, 4.2.99.8 | WP_013539368.1 | -
Cysteine Desulfhydrase | L-Cysteine + H2O -> Hydrogen sulfide + Ammonium + Pyruvate | cytosol | 4.4.1.8 | WP_013542985.1 or WP_013544164.1 | -
Cysteine synthase | O-Acetyl-L-serine + Hydrogen sulfide -> Acetate + L-Cysteine + H+ | cytosol | 2.5.1.65 | WP_013539368.1 or WP_013539856.1 or WP_013540275.1 or WP_013542383.1 | -
Cysteine desulfurase | L-Cysteine -> L-Alanine + Sulfur | cytosol | - | WP_013542157.1 | -
Cysteine synthase | O-Acetyl-L-serine + Hydrogen sulfide -> Acetate + L-Cysteine | cytosol | 2.5.1.47, 2.5.1.65 | WP_013539368.1 | -
Sulfate adenyltransferase | ATP + GTP + H2O + Sulfate -> Adenosine 5'-phosphosulfate + GDP + Phosphate + Diphosphate | cytosol | 2.7.7.4 | WP_013539103.1 or (WP_013541044.1 and WP_049794512.1) | -
Adenylyl-sulfate kinase | Adenosine 5'-phosphosulfate + ATP -> ADP + H+ + 3'-Phosphoadenylyl sulfate | cytosol | 2.7.1.25 | WP_013539555.1 or WP_013541670.1 or (WP_013541044.1 and WP_049794512.1) | -
Phosphoadenylyl-sulfate reductase (thioredoxin) | 3'-Phosphoadenylyl sulfate + Reduced thioredoxin -> 2 H+ + Adenosine 3',5'-bisphosphate + Sulfite + Oxidized thioredoxin | cytosol | 1.8.4.8 | WP_013540933.1 or WP_013541045.1 or (WP_013540271.1 and WP_013541045.1) or (WP_013540933.1 and WP_013541045.1) | -
3',5'-bisphosphate nucleotidase | H2O + Adenosine 3',5'-bisphosphate -> AMP + Phosphate | cytosol | 3.1.3.7 | - | -
Phosphoadenylyl-sulfate reductase (glutaredoxin) | Glutaredoxin (reduced) + 3'-Phosphoadenylyl sulfate -> Glutaredoxin (oxidized) + 2 H+ + Adenosine 3',5'-bisphosphate + Sulfite | cytosol | 1.8.4.8 | WP_013539910.1 or WP_013543138.1 or (WP_013541045.1 and WP_013543138.1) or (WP_013541045.1 and WP_013543189.1) | -
Serine O-acetyltransferase | Acetyl-CoA + L-Serine <-> O-Acetyl-L-serine + CoA | cytosol | 2.3.1.30 | WP_013539246.1 or WP_013541110.1 or WP_013542483.1 | -
O-acetyl-L-serine sulfhydrylase | O-Acetyl-L-serine + Thiosulfate -> Acetate + S-Sulfo-L-cysteine | cytosol | 2.5.1.47 | WP_013539368.1 or WP_013539856.1 or WP_013543341.1 | -
S-sulfo-L-cysteine sulfite lyase | 2 Reduced glutathione + S-Sulfo-L-cysteine -> L-Cysteine + Oxidized glutathione + H+ + Sulfite | cytosol | - | - | -

Genes: WP_013539555.1, WP_013541670.1, WP_013541044.1, WP_049794512.1, WP_013539368.1, WP_013541249.1, WP_013541990.1, WP_013542157.1, WP_013542759.1, WP_013542985.1, WP_013544164.1, WP_013539856.1, WP_013540275.1, WP_013542383.1, WP_013540933.1, WP_013541045.1, WP_013540271.1, WP_013539910.1, WP_013543138.1, WP_013543189.1, WP_013539103.1, WP_013539246.1, WP_013541110.1, WP_013542483.1, WP_013543341.1

Subsystem: Cysteine Metabolism